One subsystem of Pseudomonas_aeruginosa_W25637_SEED_model (liaochen1988/Source_code_for_Pseudomonas_Metabolomics_Paper), a genome-scale metabolic model of Pseudomonas aeruginosa: 7 reactions and 5 genes.
The model file names no subsystems; reactions are grouped by the subsystem or pathway that their identifiers have in BiGG, VMH, KEGG or MetaCyc, so a group may be only a fragment of its pathway.

reaction | equation | compartment | EC | gene rule | PMID
UDP N acetylmuramoyl L alanyl D glutamate L lysine gamma ligase ADP forming | ATP + L-Lysine + UDP-N-acetylmuramoyl-L-alanyl-D-glutamate <=> ADP + Phosphate + H+ + UDP-N-acetylmuramoyl-L-alanyl-D-glutamyl-L-lysine | cytosol_0 | 6.3.2.7 | fig|287.6634.peg.6621 | -
Undecaprenyl-diphosphate phosphohydrolase | H2O + Bactoprenyl diphosphate => Phosphate + 2 H+ + Undecaprenylphosphate | cytosol_0 | 3.6.1.27 | fig|287.6634.peg.4591 | -
UDPMurAcoyl L Ala D gamma Glu L Lys D Ala D Ala undecaprenyl phosphate phospho N acetylmuramoyl pentapeptide transferase | Undecaprenylphosphate + UDPMurAc(oyl-L-Ala-D-gamma-Glu-L-Lys-D-Ala-D-Ala) <=> UMP + MurAc(oyl-L-Ala-D-gamma-Glu-L-Lys-D-Ala-D-Ala)-diphospho- undecaprenol | cytosol_0 | 2.7.8.13 | fig|287.6634.peg.2976 | -
UDP N acetylmuramoyl L alanyl gamma D glutamyl meso 2 6 diaminopimeloyl D alanyl D alanine undecaprenyl phosphate phospho N acetylmuramoyl pentapeptide transferase | Undecaprenylphosphate + UDP-N-acetylmuramoyl-L-alanyl-D-glutamyl-6-carboxy-L-lysyl-D-alanyl- D-alanine <=> UMP + Undecaprenyl-diphospho-N-acetylmuramoyl-L-alanyl-D-glutamyl-meso-2-6-diaminopimeloyl-D-alanyl-D-alanine | cytosol_0 | 2.7.8.13 | fig|287.6634.peg.2976 | -
UDP N acetyl D glucosamine undecaprenyl diphospho N acetylmuramoyl L alanyl gamma D glutamyl meso 2 6 diaminopimeloyl D alanyl D alanine 4 beta N acetylglucosaminlytransferase | UDP-N-acetylglucosamine + Undecaprenyl-diphospho-N-acetylmuramoyl-L-alanyl-D-glutamyl-meso-2-6-diaminopimeloyl-D-alanyl-D-alanine <=> UDP + Undecaprenyl-diphospho-N-acetylmuramoyl--N-acetylglucosamine-L-ala-D-glu-meso-2-6-diaminopimeloyl-D-ala-D-ala | cytosol_0 | 2.4.1.227 | fig|287.6634.peg.2979 | -
UDP N acetyl D glucosamine N acetyl alpha D muramyloyl L Ala gamma D Glu L Lys D Ala D Ala diphosphoundecaprenol 4 beta N acetylglucosaminlytransferase | UDP-N-acetylglucosamine + MurAc(oyl-L-Ala-D-gamma-Glu-L-Lys-D-Ala-D-Ala)-diphospho- undecaprenol <=> UDP + Undecaprenyl-diphospho-N-acetylmuramoyl-(N-acetylglucosamine)-L-alanyl-gamma-D-glutamyl-L-lysyl-D-alanyl-D-alanine | cytosol_0 | 2.4.1.227 | fig|287.6634.peg.2979 | -
Undecaprenyl diphospho N acetylmuramoyl N acetylglucosamine L alanyl gamma D glutamyl L lysyl D alanyl D alanine ammonia ligase ADP forming | ATP + NH3 + Undecaprenyl-diphospho-N-acetylmuramoyl-(N-acetylglucosamine)-L-alanyl-gamma-D-glutamyl-L-lysyl-D-alanyl-D-alanine => ADP + Phosphate + H+ + Undecaprenyl-diphospho-N-acetylmuramoyl-(N-acetylglucosamine)-L-alanyl-D-isoglutaminyl-L-lysyl-D-alanyl-D-alanine | cytosol_0 | 6.3.5.- | fig|287.6634.peg.6441 | -

Genes: fig|287.6634.peg.2979, fig|287.6634.peg.2976, fig|287.6634.peg.6621, fig|287.6634.peg.6441, fig|287.6634.peg.4591

Subsystem: Peptidoglycan biosynthesis